Biosynthesis of cofactors - Panthera pardus (leopard)
KEGG pathway ppad01240
Organism: Panthera pardus (leopard) (Eukaryotes > Animals > Mammals > Carnivora)
Genes are placed on KEGG's reference pathway by orthology. The organism may not use every step.
Class: Pathway map

[Heme biosynthesis, animals and fungi, glycine => heme (module M00868, complete in this genome)]
Step 1: Glycine => 5-Aminolevulinate. Succinyl-CoA + Glycine <=> 5-Aminolevulinate + CoA + CO2 (R00830, EC 2.3.1.37). Catalysed by 5-aminolevulinate synthase: ALAS1 (109247892), ALAS2 (109259213).
Step 2: 5-Aminolevulinate => Porphobilinogen. 2 5-Aminolevulinate <=> Porphobilinogen + 2 H2O (R00036, EC 4.2.1.24). Catalysed by porphobilinogen synthase: ALAD (109269949).
Step 3: Porphobilinogen => Hydroxymethylbilane. 4 Porphobilinogen + H2O <=> Hydroxymethylbilane + 4 Ammonia (R00084, EC 2.5.1.61). Catalysed by hydroxymethylbilane synthase: HMBS (109278536).
Step 4: Hydroxymethylbilane => Uroporphyrinogen III. Hydroxymethylbilane <=> Uroporphyrinogen III + H2O (R03165, EC 4.2.1.75). Catalysed by uroporphyrinogen-III synthase: UROS (109252283).
Step 5: Uroporphyrinogen III => Coproporphyrinogen III. Uroporphyrinogen III <=> Coproporphyrinogen III + 4 CO2 (R03197, EC 4.1.1.37). Catalysed by uroporphyrinogen decarboxylase: UROD (109254828).
Step 6: Coproporphyrinogen III => Protoporphyrinogen IX. Coproporphyrinogen III + Oxygen <=> Protoporphyrinogen IX + 2 CO2 + 2 H2O (R03220, EC 1.3.3.3). Catalysed by coproporphyrinogen III oxidase: CPOX (109266299).
Step 7: Protoporphyrinogen IX => Protoporphyrin. Protoporphyrinogen IX + 3 Oxygen <=> Protoporphyrin + 3 Hydrogen peroxide (R03222, EC 1.3.3.4). Catalysed by protoporphyrinogen/coproporphyrinogen III oxidase: PPOX (109257288).
Step 8: Protoporphyrin => Heme. Protoporphyrin + Fe2+ <=> Heme + 2 H+ (R00310, EC 4.98.1.1). Catalysed by protoporphyrin/coproporphyrin ferrochelatase: FECH (109275677).

[NAD biosynthesis, tryptophan => quinolinate => NAD (module M00912, complete in this genome)]
Step 1: L-Tryptophan => L-Formylkynurenine. L-Tryptophan + Oxygen <=> L-Formylkynurenine (R00678, EC 1.13.11.11, 1.13.11.52). Catalysed by tryptophan 2,3-dioxygenase: TDO2 (109262486); indoleamine 2,3-dioxygenase: IDO2 (109262284), IDO1 (109262285).
Step 2: L-Formylkynurenine => L-Kynurenine. L-Formylkynurenine + H2O <=> Formate + L-Kynurenine (R01959, EC 3.5.1.9). Catalysed by arylformamidase: AFMID (109276858).
Step 3: L-Kynurenine => 3-Hydroxy-L-kynurenine. L-Kynurenine + Oxygen + NADPH + H+ <=> 3-Hydroxy-L-kynurenine + NADP+ + H2O (R01960, EC 1.14.13.9). Catalysed by kynurenine 3-monooxygenase: KMO (109251451).
Step 4: 3-Hydroxy-L-kynurenine => 3-Hydroxyanthranilate. 3-Hydroxy-L-kynurenine + H2O <=> 3-Hydroxyanthranilate + L-Alanine (R02668, EC 3.7.1.3). Catalysed by kynureninase: KYNU (109270499).
Step 5: 3-Hydroxyanthranilate => 2-Amino-3-carboxymuconate semialdehyde. 3-Hydroxyanthranilate + Oxygen <=> 2-Amino-3-carboxymuconate semialdehyde (R02665, EC 1.13.11.6). Catalysed by 3-hydroxyanthranilate 3,4-dioxygenase: HAAO (109275656).
Step 6: 2-Amino-3-carboxymuconate semialdehyde => Quinolinate. Quinolinate + H2O <=> 2-Amino-3-carboxymuconate semialdehyde (R04293). Non-enzymatic.
Step 7: Quinolinate => Nicotinate D-ribonucleotide. Nicotinate D-ribonucleotide + Diphosphate + CO2 <=> Quinolinate + 5-Phospho-alpha-D-ribose 1-diphosphate (R03348, EC 2.4.2.19). Catalysed by nicotinate-nucleotide pyrophosphorylase (carboxylating): QPRT (109259040).
Step 8: Nicotinate D-ribonucleotide => Deamino-NAD+. ATP + Nicotinate D-ribonucleotide <=> Diphosphate + Deamino-NAD+ (R03005, EC 2.7.7.1, 2.7.7.18). Catalysed by nicotinamide mononucleotide adenylyltransferase: NMNAT2 (109253950), NMNAT3 (109259966), NMNAT1 (109274081).
Step 9: Deamino-NAD+ => NAD+. ATP + Deamino-NAD+ + L-Glutamine + H2O <=> AMP + Diphosphate + NAD+ + L-Glutamate (R00257, EC 6.3.5.1). Catalysed by NAD+ synthase (glutamine-hydrolysing): NADSYN1 (109246920).

[Ubiquinone biosynthesis, eukaryotes, 4-hydroxybenzoate + polyprenyl-PP => ubiquinone (module M00128, complete in this genome)]
Step 1: 4-Hydroxybenzoate + all-trans-Polyprenyl diphosphate => 4-Hydroxy-3-polyprenylbenzoate. all-trans-Polyprenyl diphosphate + 4-Hydroxybenzoate <=> 4-Hydroxy-3-polyprenylbenzoate + Diphosphate (R05000, EC 2.5.1.39). Catalysed by 4-hydroxybenzoate polyprenyltransferase: COQ2 (109276580).
Step 2: 4-Hydroxy-3-polyprenylbenzoate => 3,4-Dihydroxy-5-polyprenylbenzoate. 4-Hydroxy-3-polyprenylbenzoate + 2 Reduced [2Fe-2S] ferredoxin + Oxygen + 2 H+ <=> 3,4-Dihydroxy-5-polyprenylbenzoate + 2 Oxidized [2Fe-2S] ferredoxin + H2O (R08770, EC 1.14.15.45). Catalysed by 4-hydroxy-3-polyprenylbenzoate 5-hydroxylase / 2-methoxy-6-polyprenylphenol 4-hydroxylase: COQ6 (109253813).
Step 3: 3,4-Dihydroxy-5-polyprenylbenzoate => 3-Methoxy-4-hydroxy-5-polyprenylbenzoate. 3,4-Dihydroxy-5-polyprenylbenzoate + S-Adenosyl-L-methionine <=> 3-Methoxy-4-hydroxy-5-polyprenylbenzoate + S-Adenosyl-L-homocysteine (R08771, EC 2.1.1.114). Catalysed by polyprenyldihydroxybenzoate methyltransferase / 3-demethylubiquinol 3-O-methyltransferase: COQ3 (109263453).
Step 4: 3-Methoxy-4-hydroxy-5-polyprenylbenzoate => 2-Polyprenyl-6-methoxyphenol. 3-Methoxy-4-hydroxy-5-polyprenylbenzoate <=> 2-Polyprenyl-6-methoxyphenol + CO2 (R08772, EC 4.1.1.130). Catalysed by 4-hydroxy-3-methoxy-5-polyprenylbenzoate decarboxylase: COQ4 (109250078).
Step 5: 2-Polyprenyl-6-methoxyphenol => 2-Methoxy-6-all-trans-polyprenyl-1,4-benzoquinol. 2-Polyprenyl-6-methoxyphenol + 2 Reduced [2Fe-2S] ferredoxin + Oxygen + 2 H+ <=> 2-Methoxy-6-all-trans-polyprenyl-1,4-benzoquinol + 2 Oxidized [2Fe-2S] ferredoxin + H2O (R13426, EC 1.14.15.46). Catalysed by 4-hydroxy-3-polyprenylbenzoate 5-hydroxylase / 2-methoxy-6-polyprenylphenol 4-hydroxylase: COQ6.
Step 6: 2-Methoxy-6-all-trans-polyprenyl-1,4-benzoquinol => 5-Methoxy-2-methyl-3-(all-trans-polyprenyl)benzene-1,4-diol. S-Adenosyl-L-methionine + 2-Methoxy-6-all-trans-polyprenyl-1,4-benzoquinol <=> S-Adenosyl-L-homocysteine + 5-Methoxy-2-methyl-3-(all-trans-polyprenyl)benzene-1,4-diol (R09737, EC 2.1.1.201). Catalysed by 2-methoxy-6-polyprenyl-1,4-benzoquinol methylase: COQ5 (109277528).
Step 7: 5-Methoxy-2-methyl-3-(all-trans-polyprenyl)benzene-1,4-diol => 2-Polyprenyl-3-methyl-6-methoxy-1,4-benzoquinone. Reaction R13456. No gene is listed for this step.
Step 8: 2-Polyprenyl-3-methyl-6-methoxy-1,4-benzoquinone => 2-Polyprenyl-3-methyl-5-hydroxy-6-methoxy-1,4-benzoquinone. 2-Polyprenyl-3-methyl-6-methoxy-1,4-benzoquinone + NADH + Oxygen <=> 2-Polyprenyl-3-methyl-5-hydroxy-6-methoxy-1,4-benzoquinone + NAD+ + H2O (R13408, EC 1.14.13.253). Catalysed by 3-demethoxyubiquinone 3-hydroxylase (NADH): COQ7 (109278399).
Step 9: 2-Polyprenyl-3-methyl-5-hydroxy-6-methoxy-1,4-benzoquinone => Ubiquinone. 2-Polyprenyl-3-methyl-5-hydroxy-6-methoxy-1,4-benzoquinone + S-Adenosyl-L-methionine <=> Ubiquinone + S-Adenosyl-L-homocysteine (R08781, EC 2.1.1.64). Catalysed by polyprenyldihydroxybenzoate methyltransferase / 3-demethylubiquinol 3-O-methyltransferase: COQ3.

[Ascorbate biosynthesis, animals, glucose-1P => ascorbate (module M00129, complete in this genome)]
Step 1: D-Glucose 1-phosphate => UDP-glucose. UTP + D-Glucose 1-phosphate <=> Diphosphate + UDP-glucose (R00289, EC 2.7.7.9). Catalysed by UTP--glucose-1-phosphate uridylyltransferase: UGP2 (109258561).
Step 2: UDP-glucose => UDP-glucuronate. UDP-glucose + H2O + 2 NAD+ <=> UDP-glucuronate + 2 NADH + 2 H+ (R00286, EC 1.1.1.22). Catalysed by UDPglucose 6-dehydrogenase: UGDH (109246079).
Step 3: UDP-glucuronate => beta-D-Glucuronoside. UDP-glucuronate + ROH <=> UDP + beta-D-Glucuronoside (R01383, EC 2.4.1.17). Catalysed by glucuronosyltransferase: 109264873, 109278177, 109278196.
Step 4: beta-D-Glucuronoside => D-Glucuronate. H2O + beta-D-Glucuronoside <=> D-Glucuronate + Alcohol (R01478, EC 3.2.1.31). Catalysed by beta-glucuronidase: GUSB (109250657).
Step 5: D-Glucuronate => L-Gulonate. L-Gulonate + NADP+ <=> D-Glucuronate + NADPH + H+ (R01481, EC 1.1.1.2). Catalysed by alcohol dehydrogenase (NADP+): AKR1A1 (109266967).
Step 6: L-Gulonate => L-Gulono-1,4-lactone. L-Gulono-1,4-lactone + H2O <=> L-Gulonate (R02933, EC 3.1.1.17). Catalysed by gluconolactonase: RGN (109248164).
Step 7: L-Gulono-1,4-lactone => Ascorbate. L-Gulono-1,4-lactone + Oxygen <=> L-xylo-Hexulonolactone + Hydrogen peroxide (R03184, EC 1.1.3.8). Catalysed by L-gulonolactone oxidase: 109262342. Then: Ascorbate <=> L-xylo-Hexulonolactone (R00647). Non-enzymatic. Alternatively: L-Gulono-1,4-lactone + Oxygen <=> Ascorbate + Hydrogen peroxide (R10053, EC 1.1.3.8). Catalysed by L-gulonolactone oxidase: 109262342.

[Adenine ribonucleotide biosynthesis, IMP => ADP,ATP (module M00049, complete in this genome)]
Step 1: IMP => N6-(1,2-Dicarboxyethyl)-AMP. GTP + IMP + L-Aspartate <=> GDP + Orthophosphate + N6-(1,2-Dicarboxyethyl)-AMP (R01135, EC 6.3.4.4). Catalysed by adenylosuccinate synthase: ADSS2 (109250241), ADSS1 (109257823).
Step 2: N6-(1,2-Dicarboxyethyl)-AMP => AMP. N6-(1,2-Dicarboxyethyl)-AMP <=> Fumarate + AMP (R01083, EC 4.3.2.2). Catalysed by adenylosuccinate lyase: ADSL (109265599).
Step 3: AMP => ADP. ATP + AMP <=> 2 ADP (R00127, EC 2.7.4.3). Catalysed by adenylate kinase: AK5 (109246141), AK8 (109249983), AK1 (109250109), AK2 (109255310), 109255987, AK4 (109266730), AK7 (109274389); adenylate kinase: AK6 (109275047); adenylate/nucleoside-diphosphate kinase: AK9 (109263529). Alternatively: Nucleoside triphosphate + AMP <=> NDP + ADP (R00333, EC 2.7.4.10). Catalysed by nucleoside-triphosphate--adenylate kinase: AK3 (109275489).
Step 4: ADP => ATP. ATP + NDP <=> ADP + Nucleoside triphosphate (R00331, EC 2.7.4.6). Catalysed by nucleoside-diphosphate kinase: NME2 (109247265), NME1 (109247266), NME6 (109247754), NME7 (109251983), NME4 (109259631), NME3 (109278427); adenylate/nucleoside-diphosphate kinase: AK9.

[Pyrimidine ribonucleotide biosynthesis, UMP => UDP/UTP,CDP/CTP (module M00052, complete in this genome)]
Step 1: UMP <=> UDP. ATP + UMP <=> ADP + UDP (R00158, EC 2.7.4.14). Catalysed by UMP-CMP kinase: CMPK1 (109266925); UMP-CMP kinase 2, mitochondrial: CMPK2 (109269078).
Step 2: UDP <=> UTP. ATP + UDP <=> ADP + UTP (R00156, EC 2.7.4.6). Catalysed by nucleoside-diphosphate kinase: NME2, NME1, NME6, NME7, NME4, NME3; adenylate/nucleoside-diphosphate kinase: AK9.
Step 3: UTP => CTP. ATP + UTP + Ammonia <=> ADP + Orthophosphate + CTP (R00571, EC 6.3.4.2). Catalysed by CTP synthase: CTPS2 (109248334), CTPS1 (109254875). Alternatively: ATP + UTP + L-Glutamine + H2O <=> ADP + Orthophosphate + CTP + L-Glutamate (R00573, EC 6.3.4.2). Catalysed by CTP synthase: CTPS2, CTPS1.
Step 4: CTP <=> CDP. ATP + CDP <=> ADP + CTP (R00570, EC 2.7.4.6). Catalysed by nucleoside-diphosphate kinase: NME2, NME1, NME6, NME7, NME4, NME3; adenylate/nucleoside-diphosphate kinase: AK9.

[C1-unit interconversion, eukaryotes (module M00141, complete in this genome)]
Step 1: Tetrahydrofolate => 5,10-Methylenetetrahydrofolate. 5,10-Methylenetetrahydrofolate + Glycine + H2O <=> Tetrahydrofolate + L-Serine (R00945, EC 2.1.2.1). Catalysed by glycine hydroxymethyltransferase: SHMT1 (109245785), SHMT2 (109270364).
Step 2: 5,10-Methylenetetrahydrofolate <=> 5,10-Methenyltetrahydrofolate. 5,10-Methylenetetrahydrofolate + NADP+ <=> 5,10-Methenyltetrahydrofolate + NADPH (R01220, EC 1.5.1.5). Catalysed by methylenetetrahydrofolate dehydrogenase (NADP+) / methenyltetrahydrofolate cyclohydrolase / formyltetrahydrofolate synthetase: MTHFD1 (109268333). Alternatively: 5,10-Methylenetetrahydrofolate + NAD+ <=> 5,10-Methenyltetrahydrofolate + NADH (R01218, EC 1.5.1.15). Catalysed by methylenetetrahydrofolate dehydrogenase(NAD+) / 5,10-methenyltetrahydrofolate cyclohydrolase: MTHFD2 (109263019), MTHFD2L (109277695).
Step 3: 5,10-Methenyltetrahydrofolate <=> 10-Formyltetrahydrofolate. 5,10-Methenyltetrahydrofolate + H2O <=> 10-Formyltetrahydrofolate + H+ (R01655, EC 3.5.4.9). Catalysed by methylenetetrahydrofolate dehydrogenase (NADP+) / methenyltetrahydrofolate cyclohydrolase / formyltetrahydrofolate synthetase: MTHFD1; methylenetetrahydrofolate dehydrogenase(NAD+) / 5,10-methenyltetrahydrofolate cyclohydrolase: MTHFD2, MTHFD2L.
Step 4: 10-Formyltetrahydrofolate => Tetrahydrofolate. Tetrahydrofolate + Formate + ATP <=> ADP + Orthophosphate + 10-Formyltetrahydrofolate (R00943, EC 6.3.4.3). Catalysed by methylenetetrahydrofolate dehydrogenase (NADP+) / methenyltetrahydrofolate cyclohydrolase / formyltetrahydrofolate synthetase: MTHFD1; monofunctional C1-tetrahydrofolate synthase, mitochondrial: MTHFD1L (109256410).

[Coenzyme A biosynthesis, pantothenate => CoA (module M00120, complete in this genome)]
Step 1: Pantothenate => D-4'-Phosphopantothenate. ATP + Pantothenate <=> ADP + D-4'-Phosphopantothenate (R03018, EC 2.7.1.33). Catalysed by type II pantothenate kinase: PANK1 (109264630), PANK3 (109267464), PANK2 (109274755).
Step 2: D-4'-Phosphopantothenate => (R)-4'-Phosphopantothenoyl-L-cysteine. ATP + D-4'-Phosphopantothenate + L-Cysteine <=> AMP + Diphosphate + (R)-4'-Phosphopantothenoyl-L-cysteine (R04230, EC 6.3.2.51). Catalysed by phosphopantothenate---cysteine ligase (ATP): PPCS (109254895).
Step 3: (R)-4'-Phosphopantothenoyl-L-cysteine => Pantetheine 4'-phosphate. (R)-4'-Phosphopantothenoyl-L-cysteine <=> Pantetheine 4'-phosphate + CO2 (R03269, EC 4.1.1.36). Catalysed by phosphopantothenoylcysteine decarboxylase: PPCDC (109262675).
Step 4: Pantetheine 4'-phosphate => Dephospho-CoA. ATP + Pantetheine 4'-phosphate <=> Diphosphate + Dephospho-CoA (R03035, EC 2.7.7.3). Catalysed by phosphopantetheine adenylyltransferase / dephospho-CoA kinase: COASY (109258567).
Step 5: Dephospho-CoA => CoA. ATP + Dephospho-CoA <=> ADP + CoA (R00130, EC 2.7.1.24). Catalysed by phosphopantetheine adenylyltransferase / dephospho-CoA kinase: COASY.

[Molybdenum cofactor biosynthesis, GTP => molybdenum cofactor (module M00880, complete in this genome)]
Step 1: GTP => (8S)-3',8-Cyclo-7,8-dihydroguanosine 5'-triphosphate. GTP + S-Adenosyl-L-methionine + Reduced acceptor <=> (8S)-3',8-Cyclo-7,8-dihydroguanosine 5'-triphosphate + 5'-Deoxyadenosine + L-Methionine + Acceptor (R09394, EC 4.1.99.22). Catalysed by GTP 3',8-cyclase / cyclic pyranopterin monophosphate synthase: MOCS1 (109271578).
Step 2: (8S)-3',8-Cyclo-7,8-dihydroguanosine 5'-triphosphate => Precursor Z. (8S)-3',8-Cyclo-7,8-dihydroguanosine 5'-triphosphate + H2O <=> Precursor Z + Diphosphate (R11372, EC 4.6.1.17). Catalysed by GTP 3',8-cyclase / cyclic pyranopterin monophosphate synthase: MOCS1.
Step 3: Precursor Z => Molybdopterin. Precursor Z + 2 Thiocarboxy-[sulfur-carrier protein] <=> Molybdopterin + 2 Sulfur-carrier protein (R09395, EC 2.8.1.12). Catalysed by molybdopterin synthase catalytic subunit: MOCS2 (109275897).
Step 4: Molybdopterin => Adenylated molybdopterin. ATP + Molybdopterin <=> Diphosphate + Adenylated molybdopterin (R09726, EC 2.7.7.75). Catalysed by gephyrin: GPHN (109268299).
Step 5: Adenylated molybdopterin => Molybdoenzyme molybdenum cofactor. Adenylated molybdopterin + Molybdate <=> Molybdoenzyme molybdenum cofactor + AMP + H2O (R09735, EC 2.10.1.1). Catalysed by gephyrin: GPHN.

[Lipoic acid biosynthesis, animals and bacteria, octanoyl-ACP => dihydrolipoyl-H => dihydrolipoyl-E2 (module M00883, complete in this genome)]
Step 1: Octanoyl-[acp] => [Glycine cleavage system H]-N6-octanoyl-L-lysine. Octanoyl-[acp] + Glycine cleavage system H <=> [Glycine cleavage system H]-N6-octanoyl-L-lysine + Acyl-carrier protein (R12428, EC 2.3.1.181). Catalysed by lipoyl(octanoyl) transferase 2: LIPT2 (109267189).
Step 2: [Glycine cleavage system H]-N6-octanoyl-L-lysine => Dihydrolipoylprotein. [Glycine cleavage system H]-N6-octanoyl-L-lysine + [Fe-S] cluster scaffold protein carrying a [4Fe-4S]2+ cluster + 2 S-Adenosyl-L-methionine + 2 Reduced [2Fe-2S] ferredoxin + 8 H+ <=> Dihydrolipoylprotein + [Fe-S] cluster scaffold protein + 2 Hydrogen sulfide + 4 Fe2+ + 2 L-Methionine + 2 5'-Deoxyadenosine + 2 Oxidized [2Fe-2S] ferredoxin (R12424, EC 2.8.1.8). Catalysed by lipoyl synthase: LIAS (109246150).
Step 3: Dihydrolipoylprotein => Enzyme N6-(dihydrolipoyl)lysine. Dihydrolipoylprotein + Lipoyl-carrier protein E2 <=> Glycine cleavage system H + Enzyme N6-(dihydrolipoyl)lysine (R12432, EC 2.3.1.204). Catalysed by lipoyltransferase 1: LIPT1 (109271493).

[Glutathione biosynthesis, glutamate => glutathione (module M00118, complete in this genome)]
Step 1: L-Glutamate => gamma-L-Glutamyl-L-cysteine. ATP + L-Glutamate + L-Cysteine <=> ADP + Orthophosphate + gamma-L-Glutamyl-L-cysteine (R00894, EC 6.3.2.2). Catalysed by glutamate---cysteine ligase catalytic subunit: GCLC (109271765); glutamate---cysteine ligase regulatory subunit: GCLM (109271863).
Step 2: gamma-L-Glutamyl-L-cysteine => Glutathione. ATP + gamma-L-Glutamyl-L-cysteine + Glycine <=> ADP + Orthophosphate + Glutathione (R00497, EC 6.3.2.3). Catalysed by glutathione synthase: GSS (109272527).

[De novo pyrimidine biosynthesis, glutamine (+ PRPP) => UMP (module M00051, partly present)]
Step 1: L-Glutamine => Carbamoyl phosphate. 2 ATP + L-Glutamine + HCO3- + H2O <=> 2 ADP + Orthophosphate + L-Glutamate + Carbamoyl phosphate (R00575, EC 6.3.5.5). Catalysed by carbamoyl-phosphate synthase / aspartate carbamoyltransferase / dihydroorotase: CAD (109266874).
Step 2: Carbamoyl phosphate => N-Carbamoyl-L-aspartate. Carbamoyl phosphate + L-Aspartate <=> Orthophosphate + N-Carbamoyl-L-aspartate (R01397, EC 2.1.3.2). Catalysed by carbamoyl-phosphate synthase / aspartate carbamoyltransferase / dihydroorotase: CAD.
Step 3: N-Carbamoyl-L-aspartate => (S)-Dihydroorotate. (S)-Dihydroorotate + H2O <=> N-Carbamoyl-L-aspartate (R01993, EC 3.5.2.3). Catalysed by carbamoyl-phosphate synthase / aspartate carbamoyltransferase / dihydroorotase: CAD.
Step 4: (S)-Dihydroorotate => Orotate. (S)-Dihydroorotate + Quinone <=> Orotate + Hydroquinone (R01868, EC 1.3.5.2). Catalysed by dihydroorotate dehydrogenase: DHODH (109270678).
Step 5: Orotate + 5-Phospho-alpha-D-ribose 1-diphosphate => Orotidine 5'-phosphate. Orotidine 5'-phosphate + Diphosphate <=> Orotate + 5-Phospho-alpha-D-ribose 1-diphosphate (R01870, EC 2.4.2.10). Catalysed by uridine monophosphate synthetase: UMPS (109266511).
Step 6: Orotidine 5'-phosphate => UMP. Orotidine 5'-phosphate <=> UMP + CO2 (R00965, EC 4.1.1.23). Catalysed by uridine monophosphate synthetase: UMPS.

[Heme biosynthesis, bacteria, glutamyl-tRNA => coproporphyrin III => heme (module M00926, partly present)]
Step 1: L-Glutamyl-tRNA(Glu) => (S)-4-Amino-5-oxopentanoate. Reaction R04109. No gene is listed for this step.
Step 2: (S)-4-Amino-5-oxopentanoate => 5-Aminolevulinate. Reaction R02272. No gene is listed for this step.
Step 3: 5-Aminolevulinate => Porphobilinogen. Reaction R00036 (ALAD), as in step 2 of module M00868.
Step 4: Porphobilinogen => Hydroxymethylbilane. Reaction R00084 (HMBS), as in step 3 of module M00868.
Step 5: Hydroxymethylbilane => Uroporphyrinogen III. Reaction R03165 (UROS), as in step 4 of module M00868.
Step 6: Uroporphyrinogen III => Coproporphyrinogen III. Reaction R03197 (UROD), as in step 5 of module M00868.
Step 7: Coproporphyrinogen III => Coproporphyrin III. Coproporphyrinogen III + 3 Oxygen <=> Coproporphyrin III + 3 Hydrogen peroxide (R04178, EC 1.3.3.15). Catalysed by protoporphyrinogen/coproporphyrinogen III oxidase: PPOX.
Step 8: Coproporphyrin III => Fe-coproporphyrin III. Fe-coproporphyrin III + 2 H+ <=> Coproporphyrin III + Fe2+ (R11329, EC 4.99.1.9). Catalysed by protoporphyrin/coproporphyrin ferrochelatase: FECH.
Step 9: Fe-coproporphyrin III => Heme. Reaction R11522. No gene is listed for this step.

[NAD biosynthesis, aspartate => quinolinate => NAD (module M00115, partly present)]
Step 1: L-Aspartate => Iminoaspartate. L-Aspartate + NAD+ <=> Iminoaspartate + NADH + H+ (R07410, EC 1.4.1.21). Catalysed by aspartate dehydrogenase: ASPDH (109253004). Alternatively: L-Aspartate + NADP+ <=> Iminoaspartate + NADPH + H+ (R07407, EC 1.4.1.21). Catalysed by aspartate dehydrogenase: ASPDH.
Step 2: Iminoaspartate => Quinolinate. Reaction R04292. No gene is listed for this step.
Step 3: Quinolinate => Nicotinate D-ribonucleotide. Reaction R03348 (QPRT), as in step 7 of module M00912.
Step 4: Nicotinate D-ribonucleotide => Deamino-NAD+. Reaction R03005 (NMNAT2, NMNAT3, NMNAT1), as in step 8 of module M00912.
Step 5: Deamino-NAD+ => NAD+. Reaction R00257 (NADSYN1), as in step 9 of module M00912.

[Lipoic acid biosynthesis, plants and bacteria, octanoyl-ACP => dihydrolipoyl-E2/H (module M00881, partly present)]
Step 1: Octanoyl-[acp] => [Lipoyl-carrier protein E2]-N6-octanoyl-L-lysine. Octanoyl-[acp] + Lipoyl-carrier protein E2 <=> [Lipoyl-carrier protein E2]-N6-octanoyl-L-lysine + Acyl-carrier protein (R12427, EC 2.3.1.181). Catalysed by lipoyltransferase 1: LIPT1.
Step 2: [Lipoyl-carrier protein E2]-N6-octanoyl-L-lysine => Enzyme N6-(dihydrolipoyl)lysine. [Lipoyl-carrier protein E2]-N6-octanoyl-L-lysine + [Fe-S] cluster scaffold protein carrying a [4Fe-4S]2+ cluster + 2 S-Adenosyl-L-methionine + 2 Reduced [2Fe-2S] ferredoxin + 8 H+ <=> Enzyme N6-(dihydrolipoyl)lysine + [Fe-S] cluster scaffold protein + 2 Hydrogen sulfide + 4 Fe2+ + 2 L-Methionine + 2 5'-Deoxyadenosine + 2 Oxidized [2Fe-2S] ferredoxin (R12423, EC 2.8.1.8). Catalysed by lipoyl synthase: LIAS.
Step 3: From the substrate of step 1: Octanoyl-[acp] => [Glycine cleavage system H]-N6-octanoyl-L-lysine. Reaction R12428 (LIPT2), as in step 1 of module M00883.
Step 4: [Glycine cleavage system H]-N6-octanoyl-L-lysine => Dihydrolipoylprotein. Reaction R12424 (LIAS), as in step 2 of module M00883.

[Further reactions]
* L-Glutamate => L-Glutamyl-tRNA(Glu). tRNA(Glu) + L-Glutamate + ATP <=> L-Glutamyl-tRNA(Glu) + Diphosphate + AMP (R05578, EC 6.1.1.17). Catalysed by glutamyl-tRNA synthetase: EARS2 (109255550); bifunctional glutamyl/prolyl-tRNA synthetase: EPRS1 (109276594).
* Malonyl-[acp] methyl ester => 3-Ketoglutaryl-[acp] methyl ester. Malonyl-[acp] methyl ester + Malonyl-[acyl-carrier protein] <=> 3-Ketoglutaryl-[acp] methyl ester + CO2 + Acyl-carrier protein (R10115, EC 2.3.1.179). Catalysed by 3-oxoacyl-[acyl-carrier-protein] synthase II: OXSM (109251387).
* Glutaryl-[acp] methyl ester => 3-Ketopimeloyl-[acp] methyl ester. Glutaryl-[acp] methyl ester + Malonyl-[acyl-carrier protein] <=> 3-Ketopimeloyl-[acp] methyl ester + CO2 + Acyl-carrier protein (R10119, EC 2.3.1.179). Catalysed by 3-oxoacyl-[acyl-carrier-protein] synthase II: OXSM.
* Riboflavin => FMN. ATP + Riboflavin <=> ADP + FMN (R00549, EC 2.7.1.26). Catalysed by riboflavin kinase: RFK (109275373).
* FMN => FAD. ATP + FMN <=> Diphosphate + FAD (R00161, EC 2.7.7.2). Catalysed by FAD synthetase: FLAD1 (109256271).
* 5-Methoxy-2-methyl-3-(all-trans-polyprenyl)benzene-1,4-diol => 3-Demethylubiquinol. 5-Methoxy-2-methyl-3-(all-trans-polyprenyl)benzene-1,4-diol + Reduced acceptor + Oxygen <=> 3-Demethylubiquinol + Acceptor + H2O (R12067, EC 1.14.99.60). Catalysed by 3-demethoxyubiquinol 3-hydroxylase: COQ7.
* Cob(II)yrinate a,c diamide => Adenosyl cobyrinate a,c diamide. 2 ATP + 2 Cob(II)yrinate a,c diamide + [Reduced NADPH---hemoprotein reductase] <=> 2 Triphosphate + 2 Adenosyl cobyrinate a,c diamide + [Oxidized NADPH---hemoprotein reductase] (R12184, EC 2.5.1.17). Catalysed by cob(I)alamin adenosyltransferase: MMAB (109277474).
* D-Fructose 6-phosphate => D-Mannose 6-phosphate. D-Mannose 6-phosphate <=> D-Fructose 6-phosphate (R00772, EC 5.3.1.8). Catalysed by mannose-6-phosphate isomerase: MPI (109262679).
* D-Mannose 6-phosphate <=> D-Mannose 1-phosphate (R01818, EC 5.4.2.8). Catalysed by phosphomannomutase: PMM1 (109265633), PMM2 (109278294).
* D-Mannose 1-phosphate => GDP-mannose. GTP + D-Mannose 1-phosphate <=> Diphosphate + GDP-mannose (R00885, EC 2.7.7.13). Catalysed by mannose-1-phosphate guanylyltransferase: GMPPB (109247815), GMPPA (109265018).
* Dihydropteroate => Dihydrofolate. ATP + Dihydropteroate + L-Glutamate <=> ADP + Orthophosphate + Dihydrofolate (R02237, EC 6.3.2.17). Catalysed by folylpolyglutamate synthase: FPGS (109250113).
* Dihydrofolate <=> Tetrahydrofolate. Tetrahydrofolate + NAD+ <=> Dihydrofolate + NADH + H+ (R00936, EC 1.5.1.3). Catalysed by dihydrofolate reductase: DHFR (109274921).
* Dihydrofolate <=> Tetrahydrofolate. Tetrahydrofolate + NADP+ <=> Dihydrofolate + NADPH + H+ (R00939, EC 1.5.1.3). Catalysed by dihydrofolate reductase: DHFR.
* 2-Oxo-3-hydroxy-4-phosphobutanoate <=> O-Phospho-4-hydroxy-L-threonine. O-Phospho-4-hydroxy-L-threonine + 2-Oxoglutarate <=> 2-Oxo-3-hydroxy-4-phosphobutanoate + L-Glutamate (R05085, EC 2.6.1.52). Catalysed by phosphoserine aminotransferase: 109275359.
* Pyridoxine phosphate => Pyridoxal phosphate. Pyridoxine phosphate + Oxygen <=> Hydrogen peroxide + Pyridoxal phosphate (R00278, EC 1.4.3.5). Catalysed by pyridoxamine 5'-phosphate oxidase: PNPO (109247365).
* Thiamin monophosphate => Thiamine. Thiamin monophosphate + H2O <=> Thiamine + Orthophosphate (R02135, EC 3.1.3.1). Catalysed by alkaline phosphatase: ALPI (109264717), ALPL (109274264).
* Thiamine => Thiamin diphosphate. ATP + Thiamine <=> AMP + Thiamin diphosphate (R00619, EC 2.7.6.2). Catalysed by thiamine pyrophosphokinase: TPK1 (109269208).
* L-Valine <=> 3-Methyl-2-oxobutanoic acid. L-Valine + 2-Oxoglutarate <=> 3-Methyl-2-oxobutanoic acid + L-Glutamate (R01214, EC 2.6.1.42). Catalysed by branched-chain amino acid aminotransferase: 109252873, 109252874, BCAT2 (109253105), BCAT1 (109268740).
* 3-Aminopropanal => beta-Alanine. 3-Aminopropanal + NAD+ + H2O <=> beta-Alanine + NADH + H+ (R00904, EC 1.2.1.3). Catalysed by aldehyde dehydrogenase (NAD+): ALDH3A2 (109245801), ALDH16A1 (109253061), ALDH1B1 (109270117), ALDH2 (109277644).
* 7,8-Dihydroneopterin 3'-triphosphate => 7,8-Dihydroneopterin. 7,8-Dihydroneopterin 3'-triphosphate + 3 H2O <=> 7,8-Dihydroneopterin + 3 Orthophosphate (R04620, EC 3.1.3.1). Catalysed by alkaline phosphatase: ALPI, ALPL.
* Phylloquinol => Vitamin K1 epoxide. Gla protein + Vitamin K1 epoxide + H2O <=> Gla protein precursor + Phylloquinol + CO2 + Oxygen (R05144, EC 4.1.1.90). Catalysed by vitamin K-dependent gamma-carboxylase: GGCX (109263806).
* Vitamin K1 epoxide => Phylloquinone. Phylloquinone + Oxidized dithiothreitol + H2O <=> Vitamin K1 epoxide + Dithiothreitol (R03511, EC 1.17.4.4). Catalysed by vitamin-K-epoxide reductase (warfarin-sensitive): VKORC1L1 (109250658), VKORC1 (109259045), 109261808.
* Phylloquinone => Phylloquinol. Phylloquinone + NADH + H+ <=> Phylloquinol + NAD+ (R03816, EC 1.6.5.2). Catalysed by NAD(P)H dehydrogenase (quinone): NQO1 (109270696).
* Heme => Heme O. Heme + H2O + trans,trans-Farnesyl diphosphate <=> Heme O + Diphosphate (R07411, EC 2.5.1.141). Catalysed by heme o synthase: 109245837.
* Heme O => Heme A. Heme O + H2O + 2 Acceptor <=> Heme A + 2 Reduced acceptor (R07412, EC 1.17.99.9). Catalysed by heme a synthase: COX15 (109272758).
* GTP => 7,8-Dihydroneopterin 3'-triphosphate. GTP + H2O <=> 7,8-Dihydroneopterin 3'-triphosphate + Formate (R00424, EC 3.5.4.16). Catalysed by GTP cyclohydrolase IA: GCH1 (109268442).
* 7,8-Dihydroneopterin 3'-triphosphate => 6-Pyruvoyltetrahydropterin. 7,8-Dihydroneopterin 3'-triphosphate <=> 6-Pyruvoyltetrahydropterin + Triphosphate (R04286, EC 4.2.3.12). Catalysed by 6-pyruvoyltetrahydropterin/6-carboxytetrahydropterin synthase: PTS (109278647).
* 6-Pyruvoyltetrahydropterin => Tetrahydrobiopterin. Tetrahydrobiopterin + 2 NADP+ <=> 6-Pyruvoyltetrahydropterin + 2 NADPH + 2 H+ (R08208, EC 1.1.1.153). Catalysed by sepiapterin reductase: SPR (109262806).
* Menaquinol => 2,3-Epoxymenaquinone. 2,3-Epoxymenaquinone + Gla protein + H2O <=> Menaquinol + Gla protein precursor + CO2 + Oxygen (R09991, EC 4.1.1.90). Catalysed by vitamin K-dependent gamma-carboxylase: GGCX.
* 2,3-Epoxymenaquinone => Menaquinone. 2,3-Epoxymenaquinone + Dithiothreitol <=> Menaquinone + Oxidized dithiothreitol + H2O (R09992, EC 1.17.4.4). Catalysed by vitamin-K-epoxide reductase (warfarin-sensitive): VKORC1L1, VKORC1, 109261808.
* Menaquinone => Menaquinol. Menaquinone + H+ + NADH <=> Menaquinol + NAD+ (R02964, EC 1.6.5.2). Catalysed by NAD(P)H dehydrogenase (quinone): NQO1.
* NAD+ => NADP+. ATP + NAD+ <=> ADP + NADP+ (R00104, EC 2.7.1.23). Catalysed by NAD+ kinase: NADK2 (109260098), NADK (109273947).
* Dihydrofolate <=> Folate. Dihydrofolate + NAD+ <=> Folate + NADH + H+ (R02235, EC 1.5.1.3). Catalysed by dihydrofolate reductase: DHFR.
* Folate => Tetrahydrofolate. Tetrahydrofolate + 2 NAD+ <=> Folate + 2 NADH + 2 H+ (R00937, EC 1.5.1.3). Catalysed by dihydrofolate reductase: DHFR.
* Tetrahydrofolate <=> THF-L-glutamate. ATP + Tetrahydrofolate + L-Glutamate <=> ADP + Orthophosphate + THF-L-glutamate (R00942, EC 6.3.2.17). Catalysed by folylpolyglutamate synthase: FPGS.
* Folate => Tetrahydrofolate. Tetrahydrofolate + 2 NADP+ <=> Folate + 2 NADPH + 2 H+ (R00940, EC 1.5.1.3). Catalysed by dihydrofolate reductase: DHFR.
* Dihydrofolate <=> Folate. Dihydrofolate + NADP+ <=> Folate + NADPH + H+ (R02236, EC 1.5.1.3). Catalysed by dihydrofolate reductase: DHFR.
* Enzyme N6-(dihydrolipoyl)lysine <=> Enzyme N6-(lipoyl)lysine. Enzyme N6-(dihydrolipoyl)lysine + NAD+ <=> Enzyme N6-(lipoyl)lysine + NADH + H+ (R07618, EC 1.8.1.4). Catalysed by dihydrolipoyl dehydrogenase: DLD (109268057).
* beta-Carotene => Retinal. beta-Carotene + Oxygen <=> 2 Retinal (R00032, EC 1.13.11.63). Catalysed by beta-carotene 15,15'-dioxygenase: BCO1 (109245649).
* Pyridoxal <=> Pyridoxal phosphate. Pyridoxal phosphate + H2O <=> Pyridoxal + Orthophosphate (R00173, EC 3.1.3.74). Catalysed by pyridoxal phosphatase: PDXP (109265541).
* Pyridoxal <=> Pyridoxal phosphate. ATP + Pyridoxal <=> ADP + Pyridoxal phosphate (R00174, EC 2.7.1.35). Catalysed by pyridoxine kinase: PDXK (109256912).
* L-Methionine => S-Adenosyl-L-methionine. Orthophosphate + Diphosphate + S-Adenosyl-L-methionine <=> ATP + L-Methionine + H2O (R00177, EC 2.5.1.6). Catalysed by S-adenosylmethionine synthetase: MAT2A (109263823), MAT1A (109264488), MAT2B (109267448).
* Nicotinate => Nicotinate D-ribonucleotide. Nicotinate D-ribonucleotide + Diphosphate + ADP + Orthophosphate <=> Nicotinate + 5-Phospho-alpha-D-ribose 1-diphosphate + ATP + H2O + H+ (R01724, EC 6.3.4.21). Catalysed by nicotinate phosphoribosyltransferase: NAPRT (109258354).
* Cob(I)alamin => Cobamide coenzyme. ATP + Cob(I)alamin <=> Triphosphate + Cobamide coenzyme (R01492, EC 2.5.1.17). Catalysed by cob(I)alamin adenosyltransferase: MMAB.
* Pyridoxine <=> Pyridoxine phosphate. ATP + Pyridoxine <=> ADP + Pyridoxine phosphate (R01909, EC 2.7.1.35). Catalysed by pyridoxine kinase: PDXK.
* Pyridoxine <=> Pyridoxine phosphate. Pyridoxine + Orthophosphate <=> Pyridoxine phosphate + H2O (R01911, EC 3.1.3.74). Catalysed by pyridoxal phosphatase: PDXP.
* Retinol <=> Retinal. Retinol + NAD+ <=> Retinal + NADH + H+ (R02124, EC 1.1.1.105). Catalysed by 17beta-estradiol 17-dehydrogenase / all-trans-retinol dehydrogenase (NAD+) / 3alpha(17beta)-hydroxysteroid dehydrogenase (NAD+): HSD17B6 (109270351); all-trans-retinol dehydrogenase (NAD+): SDR16C5 (109250295).
* 3-(4-Hydroxyphenyl)pyruvate => Homogentisate. 3-(4-Hydroxyphenyl)pyruvate + Oxygen <=> Homogentisate + CO2 (R02521, EC 1.13.11.27). Catalysed by 4-hydroxyphenylpyruvate dioxygenase: HPD (109277697).
* L-Cysteine => [Enzyme]-S-sulfanylcysteine. [Enzyme]-cysteine + L-Cysteine <=> [Enzyme]-S-sulfanylcysteine + L-Alanine (R07460, EC 2.8.1.7). Catalysed by cysteine desulfurase: NFS1 (109272505).
* Retinol <=> Retinal. Retinol + NADP+ <=> Retinal + NADPH + H+ (R08379, EC 1.1.1.300). Catalysed by short-chain dehydrogenase/reductase 3: DHRS3 (109274137); retinol dehydrogenase 11: RDH11 (109268280); retinol dehydrogenase 12: RDH12 (109268278); retinol dehydrogenase 13: RDH13 (109259903).
* 7,8-Dihydrobiopterin => Tetrahydrobiopterin. Tetrahydrobiopterin + NADP+ <=> 7,8-Dihydrobiopterin + NADPH + H+ (R11765, EC 1.5.1.3). Catalysed by dihydrofolate reductase: DHFR.
* THF-polyglutamate <=> THF-polyglutamate. ATP + THF-polyglutamate(n) + L-Glutamate <=> ADP + Orthophosphate + THF-polyglutamate(n+1) (R04241, EC 6.3.2.17). Catalysed by folylpolyglutamate synthase: FPGS.
* THF-polyglutamate => Tetrahydrofolate. THF-polyglutamate + (n-1) H2O <=> Tetrahydrofolate + (n-1) L-Glutamate (R04242, EC 3.4.19.9). Catalysed by gamma-glutamyl hydrolase: GGH (109250251).

[Modules complete in this genome]
* Ubiquinone biosynthesis, eukaryotes, 4-hydroxybenzoate + polyprenyl-PP => ubiquinone (M00128)
* Ascorbate biosynthesis, animals, glucose-1P => ascorbate (M00129)
* Adenine ribonucleotide biosynthesis, IMP => ADP,ATP (M00049)
* Pyrimidine ribonucleotide biosynthesis, UMP => UDP/UTP,CDP/CTP (M00052)
* C1-unit interconversion, eukaryotes (M00141)
* Glutathione biosynthesis, glutamate => glutathione (M00118)
* Coenzyme A biosynthesis, pantothenate => CoA (M00120)
* Heme biosynthesis, animals and fungi, glycine => heme (M00868)
* Tetrahydrobiopterin biosynthesis, GTP => BH4 (M00842)
* Lipoic acid biosynthesis, eukaryotes, octanoyl-ACP => dihydrolipoyl-H (M00882)
* Lipoic acid biosynthesis, animals and bacteria, octanoyl-ACP => dihydrolipoyl-H => dihydrolipoyl-E2 (M00883)
* Molybdenum cofactor biosynthesis, GTP => molybdenum cofactor (M00880)
* NAD biosynthesis, tryptophan => quinolinate => NAD (M00912)
